One subsystem of 1263012.0 (lanl/friendlyNets), a genome-scale metabolic model of Firmicutes bacterium CAG:24: 3 reactions and 4 genes.
The model file names no subsystems; reactions are grouped by the subsystem or pathway that their identifiers have in BiGG, VMH, KEGG or MetaCyc, so a group may be only a fragment of its pathway.

reaction | equation | compartment | EC | gene rule | PMID
ATP:D-fructose-6-phosphate 1-phosphotransferase | D-fructose-6-phosphate + ATP -> D-fructose-1,6-bisphosphate + ADP + H+ | cytosol | 2.7.1.11 | CCY23326.1 or CCY21743.1 | -
D-Fructose-1,6-bisphosphate 1-phosphohydrolase | H2O + D-fructose-1,6-bisphosphate -> Phosphate + D-fructose-6-phosphate | cytosol | 3.1.3.11 | CCY22732.1 | -
D-fructose-1,6-bisphosphate D-glyceraldehyde-3-phosphate-lyase (glycerone-phosphate-forming) | D-fructose-1,6-bisphosphate <-> Glycerone-phosphate + Glyceraldehyde3-phosphate | cytosol | 4.1.2.13 | CCY21002.1 | -

Genes: CCY23326.1, CCY21743.1, CCY22732.1, CCY21002.1

Subsystem: Methane metabolism